Anaplerotic Reactions in an organism or community that the file does not name
Subsystem of Model Exported from COBRA Toolbox (Apolinario8/UC_projeto), a genome-scale metabolic model of an organism or community that the file does not name. It holds 3 reactions and 5 genes.
The model file names no subsystems; reactions are grouped by the subsystem or pathway that their identifiers have in BiGG, VMH, KEGG or MetaCyc, so a group may be only a fragment of its pathway.

reaction | equation | compartment | EC | gene rule | PMID
ICL: Isocitrate lyase | Isocitrate => Glyoxylate + Succinate | mitochondrion | 4.1.3.1 | COBRAProtein399 [genemark_Scaffold_1001-abinit-gene-0.5] | -
PPC: phosphoenolpyruvate carboxylase | CO2 + H2O + Phosphoenolpyruvate => H+ + Oxaloacetate + Phosphate | cytoplasm | 4.1.1.31 | COBRAProtein182 [maker_Scaffold_1627-augustus-gene-0.14] or COBRAProtein183 [maker_Scaffold_67-augustus-gene-0.82] | -
PPCK: phosphoenolpyruvate carboxykinase | ATP + Oxaloacetate => ADP + CO2 + Phosphoenolpyruvate | cytoplasm | 4.1.1.49 | COBRAProtein750 [maker_Scaffold_1178-augustus-gene-0.46] or COBRAProtein751 [maker_Scaffold_1214-augustus-gene-0.70] | -